Model Exported from COBRA Toolbox (emilpaulitz/PCM): MetaCyc:mevalonate pathway I (eukaryotes and bacteria)
Organism: an organism or community that the file does not name
4 reactions and 6 genes.

1. isopentenyl-diphosphate Delta3-Delta2-isomerase (R01123), EC 5.3.3.2
   [PR0101] Isopentenyl_diphosphate ⇌ Dimethylallyl_diphosphate  (chloroplast)

2. (R)-mevalonate:NADP+ oxidoreductase (CoA acylating) (R02082), EC 1.1.1.34
   2 NADP+ + CoA + 2 H+, proton + (R)-Mevalonate ⇌ 2 NADPH + (S)-3-Hydroxy-3-methylglutaryl-CoA  (chloroplast)
   Genes: lcl_VAHF01000004.1_prot_TXG65063.1_2639 or lcl_VAHF01000004.1_prot_TXG65065.1_2641
   Note: Imported from aragem model, gpr from Uniprot

3. acetyl-CoA:acetyl-CoA C-acetyltransferase (R00238), EC 2.3.1.16, 2.3.1.9
   2 [FA0705] CoA 2:0 [Acetyl coenzyme A] + 4 H+, proton ⇌ CoA + Acetoacetyl-CoA  (chloroplast)
   Genes: lcl_VAHF01000009.1_prot_TXG55556.1_2043
   Note: Evidence and GPR from Uniprot or BRENDA

4. acetyl-CoA:acetoacetyl-CoA C-acetyltransferase (thioester-hydrolysing, carboxymethyl-forming) (R01978), EC 2.3.3.10
   H2O, water + [FA0705] CoA 2:0 [Acetyl coenzyme A] + Acetoacetyl-CoA → CoA + (S)-3-Hydroxy-3-methylglutaryl-CoA  (chloroplast)
   Genes: Potri.003G120300 or Potri.001G111700 or Potri.003G120400
   Note: Evidence and GPR from Uniprot or BRENDA